Glycolysis / Gluconeogenesis in Agathobacter rectalis
Subsystem of 39491.0 (lanl/friendlyNets), a genome-scale metabolic model of Agathobacter rectalis. It holds 15 reactions and 19 genes.
The model file names no subsystems; reactions are grouped by the subsystem or pathway that their identifiers have in BiGG, VMH, KEGG or MetaCyc, so a group may be only a fragment of its pathway.

- Oxaloacetate + ATP → CO2 + Phosphoenolpyruvate + ADP in the cytosol. ATP:oxaloacetate carboxy-lyase (transphosphorylating;phosphoenolpyruvate-forming) (EC 4.1.1.49), encoded by UTB43856.1.
- 2-Phospho-D-glycerate ⇌ H2O + Phosphoenolpyruvate in the cytosol. 2-phospho-D-glycerate hydro-lyase (phosphoenolpyruvate-forming) (EC 4.2.1.11), encoded by UTB43291.1.
- H2O + Salicin-6P → beta-D-Glucose 6-phosphate + Saligenin in the cytosol. Salicin 6-phosphate glucohydrolase (EC 3.2.1.86), encoded by UTB42689.1.
- beta-D-Glucose 6-phosphate ⇌ D-fructose-6-phosphate in the cytosol. beta-D-Glucose 6-phosphate ketol-isomerase (EC 5.3.1.9), encoded by UTB42550.1.
- NAD + Phosphate + Glyceraldehyde3-phosphate ⇌ 1,3-Bisphospho-D-glycerate + NADH + H+ in the cytosol. D-Glyceraldehyde-3-phosphate:NAD+ oxidoreductase(phosphorylating) (EC 1.2.1.12, 1.2.1.59), encoded by UTB41739.1.
- ATP + 3-Phosphoglycerate ⇌ ADP + 1,3-Bisphospho-D-glycerate in the cytosol. ATP:3-phospho-D-glycerate 1-phosphotransferase (EC 2.7.2.3), encoded by UTB41738.1.
- NAD + L-Lactate ⇌ NADH + Pyruvate + H+ in the cytosol. (S)-Lactate:NAD+ oxidoreductase (EC 1.1.1.27), encoded by UTB43566.1 or UTB41585.1.
- ATP + Pyruvate → ADP + Phosphoenolpyruvate + H+ in the cytosol. ATP:pyruvate 2-O-phosphotransferase (EC 2.7.1.40), encoded by UTB42891.1.
- Pyruvate + TPP + H+ → 2-Hydroxyethyl-ThPP + CO2 in the cytosol. pyruvate:thiamin diphosphate acetaldehydetransferase (decarboxylating) (EC 1.2.4.1, 2.2.1.6, 4.1.1.1), encoded by (UTB41906.1 or UTB43857.1) and (UTB43961.1 or UTB41907.1).
- Glyceraldehyde3-phosphate ⇌ Glycerone-phosphate in the cytosol. D-glyceraldehyde-3-phosphate aldose-ketose-isomerase (EC 5.3.1.1), encoded by UTB41737.1.
- H2O + Arbutin-6P → Quinol + beta-D-Glucose 6-phosphate in the cytosol. Arbutin 6-phosphate glucohydrolase (EC 3.2.1.86), encoded by UTB42689.1.
- 2-Phospho-D-glycerate ⇌ 3-Phosphoglycerate in the cytosol. 2-Phospho-D-glycerate 2,3-phosphomutase (EC 5.4.2.1, 5.4.2.11, 5.4.2.12), encoded by UTB41736.1.
- Ethanol + NAD ⇌ NADH + H+ + Acetaldehyde in the cytosol. Ethanol:NAD+ oxidoreductase (EC 1.1.1.1, 1.1.1.71), encoded by UTB41829.1 or UTB42789.1.
- Glucose-1-phosphate ⇌ D-glucose-6-phosphate in the cytosol. alpha-D-Glucose 1-phosphate 1,6-phosphomutase (EC 5.4.2.2, 5.4.2.5), encoded by UTB43366.1.
- D-Glucose ⇌ beta-D-Glucose in the cytosol. D-glucose 1-epimerase (EC 5.1.3.3), encoded by UTB42469.1.

Genes: UTB43856.1, UTB42891.1, UTB42689.1, UTB41739.1, UTB42550.1, UTB43566.1, UTB41585.1, UTB41737.1, UTB41738.1, UTB41736.1, UTB41829.1, UTB42789.1, UTB41906.1, UTB43857.1, UTB43961.1, UTB41907.1, UTB43291.1, UTB43366.1, UTB42469.1